A KEGG organism pathway
Organism: Actinomadura graeca (Prokaryotes > Bacteria > Actinomycetota > Actinomadura)
Derived from the reference map by orthology, which does not show that the pathway is active here.
Only part of this genome's gene assignments is listed here.

[Reaction sequence 1 (genes listed for only part of it)]
1. Pyruvate => (S)-2-Acetolactate. (S)-2-Acetolactate + CO2 <=> 2 Pyruvate (R00226, EC 2.2.1.6). Catalysed by acetolactate synthase I/III small subunit: ilvN (AGRA3207_006201).
2. (S)-2-Acetolactate <=> 3-Hydroxy-3-methyl-2-oxobutanoic acid (R05071, EC 1.1.1.86). Catalysed by ketol-acid reductoisomerase: ilvC (AGRA3207_006202).
3. 3-Hydroxy-3-methyl-2-oxobutanoic acid => (R)-2,3-Dihydroxy-3-methylbutanoate. (R)-2,3-Dihydroxy-3-methylbutanoate + NADP+ <=> 3-Hydroxy-3-methyl-2-oxobutanoic acid + NADPH + H+ (R04440, EC 1.1.1.86). Catalysed by ketol-acid reductoisomerase: ilvC.
Alternative to steps 2-3: (S)-2-Acetolactate => (R)-2,3-Dihydroxy-3-methylbutanoate. (R)-2,3-Dihydroxy-3-methylbutanoate + NADP+ <=> (S)-2-Acetolactate + NADPH + H+ (R04439, EC 1.1.1.86). Catalysed by ketol-acid reductoisomerase: ilvC.
4. (R)-2,3-Dihydroxy-3-methylbutanoate => 3-Methyl-2-oxobutanoic acid. (R)-2,3-Dihydroxy-3-methylbutanoate <=> 3-Methyl-2-oxobutanoic acid + H2O (R04441, EC 4.2.1.9). Catalysed by dihydroxy-acid dehydratase: ilvD (AGRA3207_001837).
5. 3-Methyl-2-oxobutanoic acid <=> L-Valine. Reaction R01214.
6. New starting compound: 2-Oxobutanoate => (S)-2-Aceto-2-hydroxybutanoate. Pyruvate + 2-Oxobutanoate <=> (S)-2-Aceto-2-hydroxybutanoate + CO2 (R08648, EC 2.2.1.6). Catalysed by acetolactate synthase I/III small subunit: ilvN.
7. (S)-2-Aceto-2-hydroxybutanoate <=> (R)-3-Hydroxy-3-methyl-2-oxopentanoate (R05069, EC 1.1.1.86). Catalysed by ketol-acid reductoisomerase: ilvC.
8. (R)-3-Hydroxy-3-methyl-2-oxopentanoate => (R)-2,3-Dihydroxy-3-methylpentanoate. (R)-2,3-Dihydroxy-3-methylpentanoate + NADP+ <=> (R)-3-Hydroxy-3-methyl-2-oxopentanoate + NADPH + H+ (R05068, EC 1.1.1.86). Catalysed by ketol-acid reductoisomerase: ilvC.
9. (R)-2,3-Dihydroxy-3-methylpentanoate => (S)-3-Methyl-2-oxopentanoic acid. (R)-2,3-Dihydroxy-3-methylpentanoate <=> (S)-3-Methyl-2-oxopentanoic acid + H2O (R05070, EC 4.2.1.9). Catalysed by dihydroxy-acid dehydratase: ilvD.
10. (S)-3-Methyl-2-oxopentanoic acid <=> L-Isoleucine. Reaction R02199.

[Reaction sequence 2 (genes listed for only part of it)]
1. L-Glutamate => N-Acetyl-L-glutamate. Acetyl-CoA + L-Glutamate <=> CoA + N-Acetyl-L-glutamate (R00259, EC 2.3.1.1). Catalysed by glutamate N-acetyltransferase / amino-acid N-acetyltransferase: argJ (AGRA3207_000701).
2. N-Acetyl-L-glutamate => N-Acetyl-L-glutamate 5-phosphate. ATP + N-Acetyl-L-glutamate <=> ADP + N-Acetyl-L-glutamate 5-phosphate (R02649, EC 2.7.2.8). Catalysed by acetylglutamate kinase: argB (AGRA3207_000700).
3. N-Acetyl-L-glutamate 5-phosphate => N-Acetyl-L-glutamate 5-semialdehyde. Reaction R03443.
4. N-Acetyl-L-glutamate 5-semialdehyde => N-Acetylornithine. N-Acetylornithine + 2-Oxoglutarate <=> N-Acetyl-L-glutamate 5-semialdehyde + L-Glutamate (R02283, EC 2.6.1.11). Catalysed by acetylornithine/N-succinyldiaminopimelate aminotransferase: AGRA3207_000699.
5. N-Acetylornithine => L-Ornithine. N-Acetylornithine + H2O <=> Acetate + L-Ornithine (R00669, EC 3.5.1.16). Catalysed by acetylornithine deacetylase: AGRA3207_006619. Alternatively: N-Acetylornithine + L-Glutamate <=> L-Ornithine + N-Acetyl-L-glutamate (R02282, EC 2.3.1.35). Catalysed by glutamate N-acetyltransferase / amino-acid N-acetyltransferase: argJ.

[Reaction sequence 3 (genes listed for only part of it)]
1. L-Aspartate => 4-Phospho-L-aspartate. Reaction R00480.
2. 4-Phospho-L-aspartate => L-Aspartate 4-semialdehyde. Reaction R02291.
3. L-Aspartate 4-semialdehyde => (2S,4S)-4-Hydroxy-2,3,4,5-tetrahydrodipicolinate. L-Aspartate 4-semialdehyde + Pyruvate <=> (2S,4S)-4-Hydroxy-2,3,4,5-tetrahydrodipicolinate + H2O (R10147, EC 4.3.3.7). Catalysed by 4-hydroxy-tetrahydrodipicolinate synthase: AGRA3207_005580.
4. (2S,4S)-4-Hydroxy-2,3,4,5-tetrahydrodipicolinate => 2,3,4,5-Tetrahydrodipicolinate. Reaction R04198 or R04199.
5. 2,3,4,5-Tetrahydrodipicolinate => N-Succinyl-2-L-amino-6-oxoheptanedioate. Reaction R04365.
6. N-Succinyl-2-L-amino-6-oxoheptanedioate => N-Succinyl-LL-2,6-diaminoheptanedioate. N-Succinyl-LL-2,6-diaminoheptanedioate + 2-Oxoglutarate <=> N-Succinyl-2-L-amino-6-oxoheptanedioate + L-Glutamate (R04475, EC 2.6.1.17). Catalysed by acetylornithine/N-succinyldiaminopimelate aminotransferase: AGRA3207_000699.
7. N-Succinyl-LL-2,6-diaminoheptanedioate => LL-2,6-Diaminoheptanedioate. N-Succinyl-LL-2,6-diaminoheptanedioate + H2O <=> Succinate + LL-2,6-Diaminoheptanedioate (R02734, EC 3.5.1.18). Catalysed by succinyl-diaminopimelate desuccinylase: AGRA3207_005881.
8. LL-2,6-Diaminoheptanedioate <=> meso-2,6-Diaminoheptanedioate (R02735, EC 5.1.1.7). Catalysed by diaminopimelate epimerase: AGRA3207_006472.
9. meso-2,6-Diaminoheptanedioate => L-Lysine. meso-2,6-Diaminoheptanedioate <=> L-Lysine + CO2 (R00451, EC 4.1.1.20). Catalysed by diaminopimelate decarboxylase: lysA (AGRA3207_002683), AGRA3207_003544.

[Reaction sequence 4 (genes listed for only part of it)]
1. Chorismate => Anthranilate. Reaction R00985 or R00986.
2. Anthranilate => N-(5-Phospho-D-ribosyl)anthranilate. N-(5-Phospho-D-ribosyl)anthranilate + Diphosphate <=> Anthranilate + 5-Phospho-alpha-D-ribose 1-diphosphate (R01073, EC 2.4.2.18). Catalysed by anthranilate phosphoribosyltransferase: trpD (AGRA3207_006742).
3. N-(5-Phospho-D-ribosyl)anthranilate <=> 1-(2-Carboxyphenylamino)-1-deoxy-D-ribulose 5-phosphate (R03509, EC 5.3.1.24). Catalysed by phosphoribosyl isomerase A: priA (AGRA3207_006919).
4. 1-(2-Carboxyphenylamino)-1-deoxy-D-ribulose 5-phosphate => Indoleglycerol phosphate. 1-(2-Carboxyphenylamino)-1-deoxy-D-ribulose 5-phosphate <=> Indoleglycerol phosphate + CO2 + H2O (R03508, EC 4.1.1.48). Catalysed by indole-3-glycerol phosphate synthase: trpC (AGRA3207_006936).
5. Indoleglycerol phosphate => L-Tryptophan. L-Serine + Indoleglycerol phosphate <=> L-Tryptophan + D-Glyceraldehyde 3-phosphate + H2O (R02722, EC 4.2.1.20). Catalysed by tryptophan synthase beta chain: trpB (AGRA3207_006937).

[Reaction sequence 5]
1. Oxaloacetate + Acetyl-CoA => Citrate. Citrate + CoA <=> Acetyl-CoA + H2O + Oxaloacetate (R00351, EC 2.3.3.1, 2.3.3.3). Catalysed by citrate synthase: AGRA3207_001214, AGRA3207_001906, AGRA3207_005380, AGRA3207_007610; citrate (Re)-synthase: AGRA3207_001215.
2. Citrate => Isocitrate. Citrate <=> cis-Aconitate + H2O (R01325, EC 4.2.1.3). Catalysed by aconitate hydratase: AGRA3207_001317. Then: Isocitrate <=> cis-Aconitate + H2O (R01900, EC 4.2.1.3). Catalysed by aconitate hydratase: AGRA3207_001317. Alternatively: Citrate <=> Isocitrate (R01324, EC 4.2.1.3). Catalysed by aconitate hydratase: AGRA3207_001317.
3. Isocitrate => 2-Oxoglutarate. Isocitrate + NADP+ <=> Oxalosuccinate + NADPH + H+ (R01899, EC 1.1.1.42). Catalysed by isocitrate dehydrogenase: AGRA3207_003090. Then: Oxalosuccinate <=> 2-Oxoglutarate + CO2 (R00268, EC 1.1.1.42). Catalysed by isocitrate dehydrogenase: AGRA3207_003090. Alternatively: Isocitrate + NADP+ <=> 2-Oxoglutarate + CO2 + NADPH + H+ (R00267, EC 1.1.1.42). Catalysed by isocitrate dehydrogenase: AGRA3207_003090.

[Reaction sequence 6 (genes listed for only part of it)]
1. L-Glutamate => L-Glutamyl 5-phosphate. ATP + L-Glutamate <=> ADP + L-Glutamyl 5-phosphate (R00239, EC 2.7.2.11). Catalysed by glutamate 5-kinase: AGRA3207_001703.
2. L-Glutamyl 5-phosphate => L-Glutamate 5-semialdehyde. Reaction R03313.
3. L-Glutamate 5-semialdehyde => (S)-1-Pyrroline-5-carboxylate. L-Glutamate 5-semialdehyde <=> (S)-1-Pyrroline-5-carboxylate + H2O (R03314). Non-enzymatic.
4. (S)-1-Pyrroline-5-carboxylate => L-Proline. L-Proline + NADP+ <=> (S)-1-Pyrroline-5-carboxylate + NADPH + H+ (R01251, EC 1.5.1.2). Catalysed by pyrroline-5-carboxylate reductase: proC (AGRA3207_004691).

[Reaction sequence 7 (genes listed for only part of it)]
1. Phosphoenolpyruvate + D-Erythrose 4-phosphate => 2-Dehydro-3-deoxy-D-arabino-heptonate 7-phosphate. Phosphoenolpyruvate + D-Erythrose 4-phosphate + H2O <=> 2-Dehydro-3-deoxy-D-arabino-heptonate 7-phosphate + Orthophosphate (R01826, EC 2.5.1.54). Catalysed by 3-deoxy-7-phosphoheptulonate synthase: aroF (AGRA3207_006772).
2. 2-Dehydro-3-deoxy-D-arabino-heptonate 7-phosphate => 3-Dehydroquinate. Reaction R03083.
3. 3-Dehydroquinate => 3-Dehydroshikimate. 3-Dehydroquinate <=> 3-Dehydroshikimate + H2O (R03084, EC 4.2.1.10). Catalysed by 3-dehydroquinate dehydratase II: aroQ (AGRA3207_006867).
4. 3-Dehydroshikimate => Shikimate. Reaction R02413.
5. Shikimate => Shikimate 3-phosphate. ATP + Shikimate <=> ADP + Shikimate 3-phosphate (R02412, EC 2.7.1.71). Catalysed by shikimate kinase: AGRA3207_006865.
6. Shikimate 3-phosphate => 5-O-(1-Carboxyvinyl)-3-phosphoshikimate. Phosphoenolpyruvate + Shikimate 3-phosphate <=> Orthophosphate + 5-O-(1-Carboxyvinyl)-3-phosphoshikimate (R03460, EC 2.5.1.19). Catalysed by 3-phosphoshikimate 1-carboxyvinyltransferase: aroA (AGRA3207_006005).
7. 5-O-(1-Carboxyvinyl)-3-phosphoshikimate => Chorismate. 5-O-(1-Carboxyvinyl)-3-phosphoshikimate <=> Chorismate + Orthophosphate (R01714, EC 4.2.3.5). Catalysed by chorismate synthase: aroC (AGRA3207_006864).

[Reaction sequence 8 (genes listed for only part of it)]
1. 5-Phospho-alpha-D-ribose 1-diphosphate => 1-(5-Phospho-D-ribosyl)-ATP. Reaction R01071.
2. 1-(5-Phospho-D-ribosyl)-ATP => Phosphoribosyl-AMP. Reaction R04035.
3. Phosphoribosyl-AMP => 5-(5-Phospho-D-ribosylaminoformimino)-1-(5-phosphoribosyl)-imidazole-4-carboxamide. Phosphoribosyl-AMP + H2O <=> 5-(5-Phospho-D-ribosylaminoformimino)-1-(5-phosphoribosyl)-imidazole-4-carboxamide (R04037, EC 3.5.4.19). Catalysed by phosphoribosyl-AMP cyclohydrolase: hisI (AGRA3207_006932).
4. 5-(5-Phospho-D-ribosylaminoformimino)-1-(5-phosphoribosyl)-imidazole-4-carboxamide <=> N-(5'-Phospho-D-1'-ribulosylformimino)-5-amino-1-(5''-phospho-D-ribosyl)-4-imidazolecarboxamide (R04640, EC 5.3.1.16). Catalysed by phosphoribosyl isomerase A: priA.
5. N-(5'-Phospho-D-1'-ribulosylformimino)-5-amino-1-(5''-phospho-D-ribosyl)-4-imidazolecarboxamide => D-erythro-1-(Imidazol-4-yl)glycerol 3-phosphate. N-(5'-Phospho-D-1'-ribulosylformimino)-5-amino-1-(5''-phospho-D-ribosyl)-4-imidazolecarboxamide + L-Glutamine <=> D-erythro-1-(Imidazol-4-yl)glycerol 3-phosphate + 1-(5'-Phosphoribosyl)-5-amino-4-imidazolecarboxamide + L-Glutamate (R04558, EC 4.3.2.10). Catalysed by imidazole glycerol-phosphate synthase subunit HisF: hisF (AGRA3207_006920); imidazole glycerol-phosphate synthase subunit HisH: hisH (AGRA3207_006918).
6. D-erythro-1-(Imidazol-4-yl)glycerol 3-phosphate => 3-(Imidazol-4-yl)-2-oxopropyl phosphate. D-erythro-1-(Imidazol-4-yl)glycerol 3-phosphate <=> 3-(Imidazol-4-yl)-2-oxopropyl phosphate + H2O (R03457, EC 4.2.1.19). Catalysed by imidazoleglycerol-phosphate dehydratase: hisB (AGRA3207_006916).
7. 3-(Imidazol-4-yl)-2-oxopropyl phosphate => L-Histidinol phosphate. Reaction R03243.
8. L-Histidinol phosphate => L-Histidinol. L-Histidinol phosphate + H2O <=> L-Histidinol + Orthophosphate (R03013, EC 3.1.3.15). Catalysed by histidinol-phosphatase: hisN (AGRA3207_006001).
9. L-Histidinol => L-Histidinal. L-Histidinol + NAD+ <=> L-Histidinal + NADH + H+ (R03012, EC 1.1.1.23). Catalysed by histidinol dehydrogenase: hisD (AGRA3207_006914).
10. L-Histidinal => L-Histidine. L-Histidinal + H2O + NAD+ <=> L-Histidine + NADH + H+ (R01163, EC 1.1.1.23). Catalysed by histidinol dehydrogenase: hisD.

[Reaction sequence 9]
1. Chorismate <=> Prephenate (R01715, EC 5.4.99.5). Catalysed by chorismate mutase: aroH (AGRA3207_006998).
2. Prephenate => Phenylpyruvate. Prephenate <=> Phenylpyruvate + H2O + CO2 (R01373, EC 4.2.1.51). Catalysed by prephenate dehydratase: pheA (AGRA3207_004038).
3. Phenylpyruvate => L-Phenylalanine. L-Phenylalanine + 2-Oxoglutarate <=> Phenylpyruvate + L-Glutamate (R00694, EC 2.6.1.1). Catalysed by aspartate aminotransferase: AGRA3207_007687.

[Reaction sequence 10 (genes listed for only part of it)]
1. Carbamoyl phosphate + L-Ornithine => L-Citrulline. Carbamoyl phosphate + L-Ornithine <=> Orthophosphate + L-Citrulline (R01398, EC 2.1.3.3). Catalysed by ornithine carbamoyltransferase: argF (AGRA3207_000698).
2. L-Citrulline + L-Aspartate => N-(L-Arginino)succinate. Reaction R01954.
3. N-(L-Arginino)succinate => L-Arginine + Fumarate. N-(L-Arginino)succinate <=> Fumarate + L-Arginine (R01086, EC 4.3.2.1). Catalysed by argininosuccinate lyase: argH (AGRA3207_000695).

[Further reactions]
L-Aspartate 4-semialdehyde => L-Homoserine. L-Homoserine + NAD+ <=> L-Aspartate 4-semialdehyde + NADH + H+ (R01773, EC 1.1.1.3). Catalysed by homoserine dehydrogenase: AGRA3207_002682.
L-Aspartate 4-semialdehyde => L-Homoserine. L-Homoserine + NADP+ <=> L-Aspartate 4-semialdehyde + NADPH + H+ (R01775, EC 1.1.1.3). Catalysed by homoserine dehydrogenase: AGRA3207_002682.
L-Homoserine => O-Phospho-L-homoserine. ATP + L-Homoserine <=> ADP + O-Phospho-L-homoserine (R01771, EC 2.7.1.39). Catalysed by homoserine kinase: AGRA3207_002680.
L-Homocysteine => L-Methionine. 5-Methyltetrahydrofolate + L-Homocysteine <=> Tetrahydrofolate + L-Methionine (R00946, EC 2.1.1.13). Catalysed by 5-methyltetrahydrofolate--homocysteine methyltransferase: metH (AGRA3207_002146).
L-Homocysteine => L-Methionine. 5-Methyltetrahydropteroyltri-L-glutamate + L-Homocysteine <=> Tetrahydropteroyltri-L-glutamate + L-Methionine (R04405, EC 2.1.1.14). Catalysed by 5-methyltetrahydropteroyltriglutamate--homocysteine methyltransferase: metE (AGRA3207_003263).
N-Acetyl-L-citrulline => L-Citrulline. N-Acetyl-L-citrulline + H2O <=> Acetate + L-Citrulline (R09107, EC 3.5.1.16). Catalysed by acetylornithine deacetylase: AGRA3207_006619.
D-Glyceraldehyde 3-phosphate <=> 3-Phospho-D-glyceroyl phosphate. D-Glyceraldehyde 3-phosphate + Orthophosphate + NAD+ <=> 3-Phospho-D-glyceroyl phosphate + NADH + H+ (R01061, EC 1.2.1.12). Catalysed by glyceraldehyde 3-phosphate dehydrogenase (phosphorylating): gap (AGRA3207_000644).
2-Phospho-D-glycerate <=> Phosphoenolpyruvate. 2-Phospho-D-glycerate <=> Phosphoenolpyruvate + H2O (R00658, EC 4.2.1.11). Catalysed by enolase 1/2/3: eno (AGRA3207_005700).
Phosphoenolpyruvate => Pyruvate. ATP + Pyruvate <=> ADP + Phosphoenolpyruvate (R00200, EC 2.7.1.40). Catalysed by pyruvate kinase: pyk (AGRA3207_006951).
L-Threonine => 2-Oxobutanoate. L-Threonine <=> 2-Oxobutanoate + Ammonia (R00996, EC 4.3.1.19). Catalysed by threonine dehydratase: AGRA3207_001162, AGRA3207_002069.
LysW-gamma-L-alpha-aminoadipate => LysW-gamma-L-alpha-aminoadipyl 6-phosphate. LysW-gamma-L-alpha-aminoadipate + ATP <=> LysW-gamma-L-alpha-aminoadipyl 6-phosphate + ADP (R09776, EC 2.7.2.17). Catalysed by [amino group carrier protein]-L-2-aminoadipate/L-glutamate 6-kinase: AGRA3207_003396.
LysW-gamma-L-alpha-aminoadipyl 6-phosphate => LysW-gamma-L-alpha-aminoadipate 6-semialdehyde. LysW-gamma-L-alpha-aminoadipyl 6-phosphate + NADPH + H+ <=> LysW-gamma-L-alpha-aminoadipate 6-semialdehyde + NADP+ + Orthophosphate (R09777, EC 1.2.1.103). Catalysed by [amino group carrier protein]-6-phospho-L-2-aminoadipate/5-phospho-L-glutamate reductase: argC (AGRA3207_003395).
D-Erythrose 4-phosphate + D-Fructose 6-phosphate <=> Sedoheptulose 7-phosphate + D-Glyceraldehyde 3-phosphate. Sedoheptulose 7-phosphate + D-Glyceraldehyde 3-phosphate <=> D-Erythrose 4-phosphate + D-Fructose 6-phosphate (R08575, EC 2.2.1.2). Catalysed by transaldolase: tal (AGRA3207_000619).
D-Xylulose 5-phosphate <=> D-Ribulose 5-phosphate. D-Ribulose 5-phosphate <=> D-Xylulose 5-phosphate (R01529, EC 5.1.3.1). Catalysed by ribulose-phosphate 3-epimerase: rpe (AGRA3207_006820).
LysW-L-glutamate => LysW-L-glutamyl 5-phosphate. LysW-L-glutamate + ATP <=> LysW-L-glutamyl 5-phosphate + ADP (R10930, EC 2.7.2.19). Catalysed by [amino group carrier protein]-L-2-aminoadipate/L-glutamate 6-kinase: AGRA3207_003396.
LysW-L-glutamyl 5-phosphate => LysW-L-glutamate 5-semialdehyde. LysW-L-glutamyl 5-phosphate + NADPH + H+ <=> LysW-L-glutamate 5-semialdehyde + NADP+ + Orthophosphate (R10931, EC 1.2.1.106). Catalysed by [amino group carrier protein]-6-phospho-L-2-aminoadipate/5-phospho-L-glutamate reductase: argC.
D-Fructose 1,6-bisphosphate <=> D-Glyceraldehyde 3-phosphate. D-Fructose 1,6-bisphosphate <=> Glycerone phosphate + D-Glyceraldehyde 3-phosphate (R01068, EC 4.1.2.13). Catalysed by fructose-bisphosphate aldolase, class II: fbaA (AGRA3207_003891).
(R)-2-Methylmalate => 2-Methylmaleate. (R)-2-Methylmalate <=> 2-Methylmaleate + H2O (R03896, EC 4.2.1.35). Catalysed by 3-isopropylmalate/(R)-2-methylmalate dehydratase large subunit: leuC (AGRA3207_006244); 3-isopropylmalate/(R)-2-methylmalate dehydratase small subunit: leuD (AGRA3207_006245).
2-Methylmaleate => D-erythro-3-Methylmalate. 2-Methylmaleate + H2O <=> D-erythro-3-Methylmalate (R03898, EC 4.2.1.35). Catalysed by 3-isopropylmalate/(R)-2-methylmalate dehydratase large subunit: leuC; 3-isopropylmalate/(R)-2-methylmalate dehydratase small subunit: leuD.
O-Phospho-L-serine => L-Serine. O-Phospho-L-serine + H2O <=> L-Serine + Orthophosphate (R00582, EC 3.1.3.3). Catalysed by phosphoserine phosphatase: serB (AGRA3207_004291).
3-(4-Hydroxyphenyl)pyruvate => L-Tyrosine. L-Tyrosine + 2-Oxoglutarate <=> 3-(4-Hydroxyphenyl)pyruvate + L-Glutamate (R00734, EC 2.6.1.1). Catalysed by aspartate aminotransferase: AGRA3207_007687.
L-Arogenate => L-Phenylalanine. L-Arogenate <=> L-Phenylalanine + H2O + CO2 (R00691, EC 4.2.1.51). Catalysed by prephenate dehydratase: pheA.
L-Aspartate 4-semialdehyde => L-2,4-Diaminobutanoate. L-Glutamate + L-Aspartate 4-semialdehyde <=> 2-Oxoglutarate + L-2,4-Diaminobutanoate (R06977, EC 2.6.1.76). Catalysed by diaminobutyrate-2-oxoglutarate transaminase: ectB (AGRA3207_006986).
Pyruvate => Oxaloacetate. ATP + Pyruvate + HCO3- <=> ADP + Orthophosphate + Oxaloacetate (R00344, EC 6.4.1.1). Catalysed by pyruvate carboxylase: AGRA3207_005453.
alpha-Isopropylmalate => (2R,3S)-3-Isopropylmalate. (2R,3S)-3-Isopropylmalate <=> alpha-Isopropylmalate (R10170, EC 4.2.1.33). Catalysed by 3-isopropylmalate/(R)-2-methylmalate dehydratase large subunit: leuC; 3-isopropylmalate/(R)-2-methylmalate dehydratase small subunit: leuD.
L-Aspartate <=> Oxaloacetate. L-Aspartate + 2-Oxoglutarate <=> Oxaloacetate + L-Glutamate (R00355, EC 2.6.1.1). Catalysed by aspartate aminotransferase: AGRA3207_007687.
L-Glutamate => L-Glutamine. ATP + L-Glutamate + Ammonia <=> ADP + Orthophosphate + L-Glutamine (R00253, EC 6.3.1.2). Catalysed by glutamine synthetase: AGRA3207_001043, AGRA3207_001494, AGRA3207_001805, AGRA3207_003662, AGRA3207_006675, glnA (AGRA3207_006691).
L-Glutamine => L-Glutamate. 2 L-Glutamate + NADP+ <=> L-Glutamine + 2-Oxoglutarate + NADPH + H+ (R00114, EC 1.4.1.13). Catalysed by glutamate synthase (NADPH) large chain: gltB (AGRA3207_006946).
Glycine <=> L-Serine. 5,10-Methylenetetrahydrofolate + Glycine + H2O <=> Tetrahydrofolate + L-Serine (R00945, EC 2.1.2.1). Catalysed by glycine hydroxymethyltransferase: AGRA3207_000639, AGRA3207_002554.
L-Serine => Pyruvate. L-Serine <=> Pyruvate + Ammonia (R00220, EC 4.3.1.17, 4.3.1.19). Catalysed by L-serine dehydratase: AGRA3207_002555; threonine dehydratase: AGRA3207_001162, AGRA3207_002069.
(S)-1-Pyrroline-5-carboxylate => L-Proline. L-Proline + NAD+ <=> (S)-1-Pyrroline-5-carboxylate + NADH + H+ (R01248, EC 1.5.1.2). Catalysed by pyrroline-5-carboxylate reductase: proC.
L-Histidinol => L-Histidine. L-Histidinol + 2 NAD+ + H2O <=> L-Histidine + 2 NADH + 2 H+ (R01158, EC 1.1.1.23). Catalysed by histidinol dehydrogenase: hisD.

Name of this pathway: Biosynthesis of amino acids - Actinomadura graeca
KEGG pathway agra01230
Class: Pathway map

This map presents a modular architecture of the biosynthesis pathways of twenty amino acids, which may be viewed as consisting of the core part and its extensions. The core part is the KEGG module for conversion of three-carbon compounds from glyceraldehyde-3P to pyruvate, together with the pathways around serine and glycine. This KEGG module is the most conserved one in the KEGG MODULE database and is found in almost all the completely sequenced genomes. The extensions are the pathways containing the reaction modules RM001, RM033, RM032, and RM002 for biosynthesis of branched-chain amino acids (left) and basic amino acids (bottom), and the pathways for biosynthesis of histidine and aromatic amino acids (top right). It is interesting to note that the so-called essential amino acids that cannot be synthesized in human and other organisms generally appear in these extensions. Furthermore, the bottom extension of basic amino acids appears to be most divergent containing multiple pathways for lysine biosynthesis and multiple gene sets for arginine biosynthesis.

[Modules complete in this genome]
Valine/isoleucine biosynthesis, pyruvate => valine / 2-oxobutanoate => isoleucine (M00019)
Tryptophan biosynthesis, chorismate => tryptophan (M00023)
Ornithine biosynthesis, glutamate => ornithine (M00028)
Ectoine biosynthesis, aspartate => ectoine (M00033)
Citrate cycle, first carbon oxidation, oxaloacetate => 2-oxoglutarate (M00010)
Glycolysis, core module involving three-carbon compounds (M00002)
Pentose phosphate pathway, non-oxidative phase, fructose-6P => ribose-5P (M00007)
Proline biosynthesis, glutamate => proline (M00015)
Lysine biosynthesis, succinyl-DAP pathway, aspartate => lysine (M00016)
Isoleucine biosynthesis, threonine => 2-oxobutanoate => isoleucine (M00570)
Leucine biosynthesis, 2-oxoisovalerate => 2-oxoisocaproate (M00432)
